One subsystem of AGORA2 Staphylococcus aureus M0648, a genome-scale metabolic model of Staphylococcus aureus M0648, version 2.01: 3 reactions and 2 genes.

1. 6, 7-Dihydropteridine Reductase, EC 1.5.1.34
   6,7-dihydrobiopterin + H+ + NADH → NAD+ + 5,6,7,8-tetrahydrobiopterin  (cytosol)
   Genes: B457_RS06360

2. GTP Cyclohydrolase I, EC 3.5.4.16
   GTP + H2O → 7,8-dihydroneopterin 3-triphosphate(4-) + Formate + H+  (cytosol)
   Genes: 1213721.3.1187_2.peg

3. NADPH:6, 7-Dihydropteridine Oxidoreductase Ec:1.5.1.34
   6,7-dihydrobiopterin + H+ + NADPH → NADP+ + 5,6,7,8-tetrahydrobiopterin  (cytosol)
   Genes: B457_RS06360

Genes: B457_RS06360, 1213721.3.1187_2.peg

Subsystem: Tetrahydrobiopterin metabolism